One subsystem of SRR9206217.asm1 (Gibbons-Lab/2021_microbiome_course_data), a genome-scale metabolic model of an organism or community that the file does not name: 119 reactions and 57 genes.
The model file names no subsystems; reactions are grouped by the subsystem or pathway that their identifiers have in BiGG, VMH, KEGG or MetaCyc, so a group may be only a fragment of its pathway.

reaction | equation | compartment | EC | gene rule | PMID
2 Phosphoglycolate transport inout via proton symport | 2-Phosphoglycolate [extracellular space] + H+ [extracellular space] <-> 2-Phosphoglycolate [cytosol] + H+ [cytosol] | several | - | - | -
3 methylbutanoic acid transport H symport | 3 methylbutanoic acid [cytosol] + H+ [cytosol] <-> 3 methylbutanoic acid [extracellular space] + H+ [extracellular space] | several | - | - | -
Trans-4-Hydroxy-L-proline transport (transport mechanism unknown - evidence from biolog data) | Trans 4 Hydroxy L proline [extracellular space] <-> Trans 4 Hydroxy L proline [cytosol] | several | - | - | -
6 Phospho D gluconate transport inout via proton symport | 6-Phospho-D-gluconate [extracellular space] + H+ [extracellular space] <-> 6-Phospho-D-gluconate [cytosol] + H+ [cytosol] | several | - | - | -
N-Acetyl-D-glucosamine transport via PEP:Pyr PTS | N-Acetyl-D-glucosamine [extracellular space] + Phosphoenolpyruvate [cytosol] -> N-Acetyl-D-glucosamine 6-phosphate [cytosol] + Pyruvate [cytosol] | several | - | k141_104_92 | -
Galactose transport via PTS | D-Galactose [extracellular space] + Phosphoenolpyruvate [cytosol] <-> D-Galactose 6-phosphate [cytosol] + Pyruvate [cytosol] | several | - | k141_104_92 | -
L-alanine transport via ABC system | L-Alanine [extracellular space] + ATP [cytosol] + H2O [cytosol] -> ADP [cytosol] + L-Alanine [cytosol] + H+ [cytosol] + Phosphate [cytosol] | several | - | k141_122_10 or k141_42_30 or k141_94_15 | -
ARBT6Pt | Arbutin 6-phosphate [extracellular space] <-> Arbutin 6-phosphate [cytosol] | several | - | - | -
Arbutin transport via PEPPyr PTS | Arbutin [extracellular space] + Phosphoenolpyruvate [cytosol] -> Arbutin 6-phosphate [cytosol] + Pyruvate [cytosol] | several | - | k141_104_92 | -
L-arabinose transport via proton symport | L-Arabinose [extracellular space] + H+ [extracellular space] -> L-Arabinose [cytosol] + H+ [cytosol] | several | - | k141_68_76 or k141_89_218 | -
L-ascorbate transport via PEP:Pyr PTS | L-Ascorbate [extracellular space] + Phosphoenolpyruvate [cytosol] -> L-ascorbate-6-phosphate [cytosol] + Pyruvate [cytosol] | several | - | k141_104_92 | -
L-aspartate transport via ABC system | L-Aspartate [extracellular space] + ATP [cytosol] + H2O [cytosol] -> ADP [cytosol] + L-Aspartate [cytosol] + H+ [cytosol] + Phosphate [cytosol] | several | 3.6.3.21 | k141_42_30 or k141_88_59 or k141_94_15 | -
Calcium efflux  via ABC system | ATP [cytosol] + Calcium [cytosol] + H2O [cytosol] -> ADP [cytosol] + Calcium [extracellular space] + H+ [cytosol] + Phosphate [cytosol] | several | 3.6.3.8 | k141_139_33 | -
Cadmium transport out via ABC system | ATP [cytosol] + Cadmium [cytosol] + H2O [cytosol] -> ADP [cytosol] + Cadmium [extracellular space] + H+ [cytosol] + Phosphate [cytosol] | several | 3.6.3.3, 3.6.3.46 | k141_39_11 | -
Cadminum transport out via antiport | Cadmium [cytosol] + H+ [extracellular space] + Potassium [extracellular space] -> Cadmium [extracellular space] + H+ [cytosol] + Potassium [cytosol] | several | - | k141_90_51 | -
Choline transport via ABC system | ATP [cytosol] + Choline [extracellular space] + H2O [cytosol] -> ADP [cytosol] + Choline [cytosol] + H+ [cytosol] + Phosphate [cytosol] | several | - | k141_144_66 or k141_15_27 or k141_95_2 | -
Choline sulfate transport in via ABC system | ATP [cytosol] + Choline sulfate [extracellular space] + H2O [cytosol] -> ADP [cytosol] + Choline sulfate [cytosol] + H+ [cytosol] + Phosphate [cytosol] | several | - | k141_144_66 or k141_95_2 | -
L-carnitine transport via ABC system | ATP [cytosol] + L-Carnitine [extracellular space] + H2O [cytosol] -> ADP [cytosol] + L-Carnitine [cytosol] + H+ [cytosol] + Phosphate [cytosol] | several | - | k141_144_66 or k141_95_2 | -
L-cysteine transport via ABC system | ATP [cytosol] + L-Cysteine [extracellular space] + H2O [cytosol] -> ADP [cytosol] + L-Cysteine [cytosol] + H+ [cytosol] + Phosphate [cytosol] | several | 3.6.3.21 | k141_42_30 or k141_56_26 or k141_94_15 | -
Major Facilitator(MFS) TCDB:2.A.1.14.6 | Chloride [extracellular space] <-> Chloride [cytosol] | several | - | k141_50_18 | -
D-alanine transport via proton symport | D-Alanine [extracellular space] + H+ [extracellular space] -> D-Alanine [cytosol] + H+ [cytosol] | several | - | k141_41_3 | -
Dodecanoate transport via proton symport | Dodecanoate (n-C12:0) [periplasm] + H+ [periplasm] -> Dodecanoate (n-C12:0) [cytosol] + H+ [cytosol] | several | - | - | -
Dihydroxyacetone transport via facilitated diffusion | Dihydroxyacetone [extracellular space] <-> Dihydroxyacetone [cytosol] | several | - | k141_104_10 | -
Diacetyl diffusion | Diacetyl [cytosol] <-> Diacetyl [extracellular space] | several | - | - | -
Deoxyribose transport in via proton symporter | Deoxyribose [extracellular space] + H+ [extracellular space] -> Deoxyribose [cytosol] + H+ [cytosol] | several | - | - | -
5-Deoxy-D-ribose transport by diffusion | 5'-deoxyribose [cytosol] -> 5'-deoxyribose [extracellular space] | several | - | - | -
D-serine transport via proton symport | H+ [extracellular space] + D-Serine [extracellular space] -> H+ [cytosol] + D-Serine [cytosol] | several | - | k141_41_3 | -
Iron (II) transport via ABC system | ATP [cytosol] + Fe2+ [extracellular space] + H2O [cytosol] -> ADP [cytosol] + Fe2+ [cytosol] + H+ [cytosol] + Phosphate [cytosol] | several | - | k141_101_30 or k141_104_111 or k141_140_7 or (k141_140_7 and k141_140_8) | -
Iron (III) transport via ABC system | ATP [cytosol] + Iron (Fe3+) [extracellular space] + H2O [cytosol] -> ADP [cytosol] + Iron (Fe3+) [cytosol] + H+ [cytosol] + Phosphate [cytosol] | several | 3.6.3.30 | k141_140_7 or k141_140_8 or k141_41_97 or k141_41_98 or k141_61_35 or (k141_122_10 and k141_42_30) or (k141_140_7 and k141_140_8) or (k141_140_7 and k141_41_98) or (k141_140_8 and k141_41_97) or (k141_140_8 and k141_61_35) or (k141_41_97 and k141_41_98) or (k141_41_98 and k141_61_35) | -
Iron  III  dicitrate transport via ABC system | ATP [cytosol] + 2 Citrate [extracellular space] + Iron (Fe3+) [extracellular space] + H2O [cytosol] -> ADP [cytosol] + 2 Citrate [cytosol] + Iron (Fe3+) [cytosol] + H+ [cytosol] + Phosphate [cytosol] | several | - | k141_140_8 or k141_41_98 or k141_43_63 or (k141_140_7 and k141_140_8) or (k141_140_7 and k141_41_98) or (k141_140_8 and k141_39_17) | -
Folate transport via proton simport | Folate [extracellular space] + H+ [extracellular space] -> Folate [cytosol] + H+ [cytosol] | several | - | - | -
Formate transport in via proton symport | Formate [extracellular space] + H+ [extracellular space] -> Formate [cytosol] + H+ [cytosol] | several | - | k141_146_31 | -
D-fructose transport via PEP:Pyr PTS | D-Fructose [extracellular space] + Phosphoenolpyruvate [cytosol] -> D-Fructose 1-phosphate [cytosol] + Pyruvate [cytosol] | several | - | k141_104_92 | -
D-fructose transport in via proton symport (periplasm) | D-Fructose [periplasm] + H+ [periplasm] -> D-Fructose [cytosol] + H+ [cytosol] | several | - | k141_68_76 | -
Galactitol transport via PEP:Pyr PTS | Galactitol [extracellular space] + Phosphoenolpyruvate [cytosol] -> Galactitol 1-phosphate [cytosol] + Pyruvate [cytosol] | several | - | k141_104_92 | -
D-Galacturonate transport (transport mechanism unknown - evidence from biolog data) | D-Galacturonate [extracellular space] <-> D-Galacturonate [cytosol] | several | - | - | -
D-galacturonate transport via proton symport, reversible | D-Galacturonate [extracellular space] + H+ [extracellular space] -> D-Galacturonate [cytosol] + H+ [cytosol] | several | - | k141_104_71 | -
D galactose transport in via proton symport | D-Galactose [extracellular space] + H+ [extracellular space] -> D-Galactose [cytosol] + H+ [cytosol] | several | - | k141_135_19 or k141_68_76 | -
D-glucosamine transport via PEP:Pyr PTS | D-Glucosamine [extracellular space] + Phosphoenolpyruvate [cytosol] -> D-Glucosamine 6-phosphate [cytosol] + Pyruvate [cytosol] | several | - | k141_104_92 | -
D-glucuronate transport via proton symport, reversible | D-Glucuronate [extracellular space] + H+ [extracellular space] -> D-Glucuronate [cytosol] + H+ [cytosol] | several | - | k141_104_71 or k141_36_28 | -
D-glucose transport via PEP:Pyr PTS | D-Glucose [extracellular space] + Phosphoenolpyruvate [cytosol] -> D-Glucose 6-phosphate [cytosol] + Pyruvate [cytosol] | several | - | k141_104_92 | -
L-glutamine transport via ABC system | ATP [cytosol] + L-Glutamine [extracellular space] + H2O [cytosol] -> ADP [cytosol] + L-Glutamine [cytosol] + H+ [cytosol] + Phosphate [cytosol] | several | 3.6.3.21 | k141_101_30 or k141_42_30 or k141_56_26 or k141_88_59 or k141_94_15 | -
Glucan transport via ATP transporter | ATP [cytosol] + Beta-1,3/1,4-glucan (Barley, n=6, Glc beta1->3,4 Glc) [extracellular space] + H2O [cytosol] -> ADP [cytosol] + Beta-1,3/1,4-glucan (Barley, n=6, Glc beta1->3,4 Glc) [cytosol] + H+ [cytosol] + Phosphate [cytosol] | several | - | - | -
Glucan transport via ATP transporter | ATP [cytosol] + Beta-1,3/1,4-glucan (Barley, n=4, Glc beta1->3,4 Glc) [extracellular space] + H2O [cytosol] -> ADP [cytosol] + Beta-1,3/1,4-glucan (Barley, n=4, Glc beta1->3,4 Glc) [cytosol] + H+ [cytosol] + Phosphate [cytosol] | several | - | - | -
L-glutamate transport via ABC system | ATP [cytosol] + L-Glutamate [extracellular space] + H2O [cytosol] -> ADP [cytosol] + L-Glutamate [cytosol] + H+ [cytosol] + Phosphate [cytosol] | several | 3.6.3.21 | k141_42_30 or k141_88_59 or k141_94_15 | -
Glycerol 3 phosphate transport in via proton symport | Glycerol 3-phosphate [extracellular space] + H+ [extracellular space] -> Glycerol 3-phosphate [cytosol] + H+ [cytosol] | several | - | k141_40_19 | -
Glycine betaine transport via ABC system | ATP [cytosol] + Glycine betaine [extracellular space] + H2O [cytosol] -> ADP [cytosol] + Glycine betaine [cytosol] + H+ [cytosol] + Phosphate [cytosol] | several | - | k141_122_10 or k141_144_66 or k141_15_27 or k141_39_17 or k141_40_26 or k141_95_2 | -
Glycerol-3-phosphate : phosphate antiporter | Glycerol 3-phosphate [extracellular space] + Phosphate [cytosol] -> Glycerol 3-phosphate [cytosol] + Phosphate [extracellular space] | several | - | k141_40_19 | -
Glycine transport via ABC system | ATP [cytosol] + Glycine [periplasm] + H2O [cytosol] -> ADP [cytosol] + Glycine [cytosol] + H+ [cytosol] + Phosphate [cytosol] | several | - | k141_122_10 or k141_88_59 | -
Glutathione transport | ATP [cytosol] + Reduced glutathione [extracellular space] + H2O [cytosol] -> ADP [cytosol] + Reduced glutathione [cytosol] + H+ [cytosol] + Phosphate [cytosol] | several | - | k141_56_26 or k141_88_59 | -
H2s transport (diffusion) | Hydrogen sulfide [cytosol] <-> Hydrogen sulfide [extracellular space] | several | - | none (spontaneous) | -
Hexadecanoate transport via proton symport | H+ [periplasm] + Hexadecanoate (n-C16:0) [periplasm] -> H+ [cytosol] + Hexadecanoate (n-C16:0) [cytosol] | several | - | - | -
Heme transport via ABC system | ATP [cytosol] + H2O [cytosol] + Protoheme [extracellular space] -> ADP [cytosol] + H+ [cytosol] + Protoheme [cytosol] + Phosphate [cytosol] | several | 3.6.3.41 | k141_140_8 | -
L-histidine transport via ABC system | ATP [cytosol] + H2O [cytosol] + L-Histidine [extracellular space] -> ADP [cytosol] + H+ [cytosol] + L-Histidine [cytosol] + Phosphate [cytosol] | several | 3.6.3.21 | k141_40_23 or k141_42_30 or k141_94_15 | -
Hydroxymethl pyrimidine phosphate ABC transport | 4-Amino-5-hydroxymethyl-2-methylpyrimidine [extracellular space] + ATP [cytosol] + H2O [cytosol] -> 4-Amino-5-hydroxymethyl-2-methylpyrimidine [cytosol] + ADP [cytosol] + H+ [cytosol] + Phosphate [cytosol] | several | - | k141_61_9 | -
L-isoleucine transport via ABC system | ATP [cytosol] + H2O [cytosol] + L-Isoleucine [extracellular space] -> ADP [cytosol] + H+ [cytosol] + L-Isoleucine [cytosol] + Phosphate [cytosol] | several | - | k141_122_10 or k141_42_30 or k141_94_15 | -
Myo-Inositol transport (transport mechanism unknown - evidence from biolog data) | Myo-Inositol [extracellular space] <-> Myo-Inositol [cytosol] | several | - | - | -
Inositol transport in via ABC transport | ATP [cytosol] + H2O [cytosol] + Myo-Inositol [extracellular space] -> ADP [cytosol] + H+ [cytosol] + Myo-Inositol [cytosol] + Phosphate [cytosol] | several | - | k141_42_30 | -
Inositol transport in via proton symport | H+ [extracellular space] + Myo-Inositol [extracellular space] -> H+ [cytosol] + Myo-Inositol [cytosol] | several | - | k141_68_76 | -
Cysteate transport via ABC system | L-Cysteate [extracellular space] + ATP [cytosol] + H2O [cytosol] -> L-Cysteate [cytosol] + ADP [cytosol] + H+ [cytosol] + Phosphate [cytosol] | several | - | k141_104_43 | -
L-leucine transport via ABC system | ATP [cytosol] + H2O [cytosol] + L-Leucine [extracellular space] -> ADP [cytosol] + H+ [cytosol] + L-Leucine [cytosol] + Phosphate [cytosol] | several | - | k141_122_10 or k141_42_30 or k141_94_15 | -
Laminoribiose transport via ABC-transporter | ATP [cytosol] + H2O [cytosol] + Laminaribiose [extracellular space] -> ADP [cytosol] + H+ [cytosol] + Laminaribiose [cytosol] + Phosphate [cytosol] | several | - | - | -
Maltose transport via PEP:Pyr PTS | Maltose [extracellular space] + Phosphoenolpyruvate [cytosol] -> Maltose 6'-phosphate [cytosol] + Pyruvate [cytosol] | several | - | k141_104_92 | -
Malate HNa lactate antiporter | 2 H+ [extracellular space] + L-Lactate [cytosol] + L-Malate [extracellular space] + Sodium [cytosol] -> 2 H+ [cytosol] + L-Lactate [extracellular space] + L-Malate [cytosol] + Sodium [extracellular space] | several | - | k141_43_7 | -
Mannotetraose transport via ABC transporter | ATP [cytosol] + H2O [cytosol] + Mannotetraose [extracellular space] -> ADP [cytosol] + H+ [cytosol] + Mannotetraose [cytosol] + Phosphate [cytosol] | several | - | - | -
D-mannose transport via PEP:Pyr PTS | D-Mannose [extracellular space] + Phosphoenolpyruvate [cytosol] -> D-Mannose 6-phosphate [cytosol] + Pyruvate [cytosol] | several | - | k141_104_92 | -
D-methionine transport via ABC system | ATP [cytosol] + H2O [cytosol] + D-Methionine [extracellular space] -> ADP [cytosol] + H+ [cytosol] + D-Methionine [cytosol] + Phosphate [cytosol] | several | - | k141_101_30 or k141_56_26 or k141_88_59 | -
L methionine R oxide transport via ABC system | ATP [cytosol] + H2O [cytosol] + L methionine R oxide [extracellular space] -> ADP [cytosol] + H+ [cytosol] + L methionine R oxide [cytosol] + Phosphate [cytosol] | several | - | k141_101_30 or k141_56_26 | -
L methionine S oxide transport via ABC system | ATP [cytosol] + H2O [cytosol] + L Methionine S oxide [extracellular space] -> ADP [cytosol] + H+ [cytosol] + L Methionine S oxide [cytosol] + Phosphate [cytosol] | several | - | k141_101_30 or k141_56_26 | -
L-methionine transport via ABC system | ATP [cytosol] + H2O [cytosol] + L-Methionine [extracellular space] -> ADP [cytosol] + H+ [cytosol] + L-Methionine [cytosol] + Phosphate [cytosol] | several | - | k141_101_30 or k141_42_30 or k141_56_26 or k141_88_59 or k141_94_15 | -
Magnesium transport in/out via permease (no H+) | Magnesium [cytosol] <-> Magnesium [extracellular space] | several | - | k141_144_21 or k141_25_65 or k141_89_114 | -
Mannitol transport via PEP:Pyr PTS | D-Mannitol [extracellular space] + Phosphoenolpyruvate [cytosol] -> D-Mannitol 1-phosphate [cytosol] + Pyruvate [cytosol] | several | - | k141_104_94 or (k141_104_92 and k141_104_94) | -
Methanesulfonate transport via ABC system | ATP [cytosol] + H2O [cytosol] + Methanesulfonate [extracellular space] -> ADP [cytosol] + H+ [cytosol] + Methanesulfonate [cytosol] + Phosphate [cytosol] | several | - | k141_104_43 | -
NADH: quinone oxidoreductas, NQR-type | 4 H+ [cytosol] + Sodium [cytosol] + NADH [cytosol] + Ubiquinone-8 [cytosol] -> 3 H+ [periplasm] + Sodium [periplasm] + NAD+ [cytosol] + Ubiquinol-8 [cytosol] | several | - | k141_57_16 and k141_57_18 and k141_57_19 and k141_57_20 | -
Sodium proton antiporter (H:NA is 2) | 2 H+ [extracellular space] + Sodium [cytosol] -> 2 H+ [cytosol] + Sodium [extracellular space] | several | - | k141_143_18 or k141_28_17 or (k141_143_18 and k141_43_7) | -
Octadecanoate transport via proton symport | H+ [periplasm] + Octadecanoate (n-C18:0) [periplasm] -> H+ [cytosol] + Octadecanoate (n-C18:0) [cytosol] | several | - | - | -
Octadecenoate transport via proton symport | H+ [periplasm] + Octadecenoate (n-C18:1) [periplasm] -> H+ [cytosol] + Octadecenoate (n-C18:1) [cytosol] | several | - | - | -
OXAt_1 | Oxalate [extracellular space] <-> Oxalate [cytosol] | several | - | - | -
Inorganic diphosphatase (sodium translocation) | H2O [cytosol] + Sodium [cytosol] + Diphosphate [cytosol] -> H+ [cytosol] + Sodium [extracellular space] + 2 Phosphate [cytosol] | several | - | k141_57_21 | -
L-proline transport via ABC system | ATP [cytosol] + H2O [cytosol] + L-Proline [extracellular space] -> ADP [cytosol] + H+ [cytosol] + Phosphate [cytosol] + L-Proline [cytosol] | several | - | k141_122_10 or k141_39_17 or k141_40_26 or k141_42_30 or k141_94_15 | -
Putrescine transport via ABC system | ATP [cytosol] + H2O [cytosol] + Putrescine [extracellular space] -> ADP [cytosol] + H+ [cytosol] + Phosphate [cytosol] + Putrescine [cytosol] | several | 3.6.3.31 | k141_104_121 or k141_15_26 or k141_40_23 or k141_40_26 or k141_56_26 | -
Raffinose transport in via proton symport | H+ [extracellular space] + Raffinose [extracellular space] -> H+ [cytosol] + Raffinose [cytosol] | several | - | - | -
D-ribose transport via ABC system | ATP [cytosol] + H2O [cytosol] + D-Ribose [extracellular space] -> ADP [cytosol] + H+ [cytosol] + Phosphate [cytosol] + D-Ribose [cytosol] | several | 3.6.3.17 | k141_15_26 or k141_40_26 | -
L-serine transport via ABC system (periplasm) | ATP [cytosol] + H2O [cytosol] + L-Serine [periplasm] -> ADP [cytosol] + H+ [cytosol] + Phosphate [cytosol] + L-Serine [cytosol] | several | - | k141_122_10 | -
Siderophore Mediated Iron Acquisition: Staphyloferrin A transport via ABC | ATP [cytosol] + H2O [cytosol] + Iron bound extracellular staphyloferrin B [extracellular space] -> ADP [cytosol] + Fe2+ [cytosol] + H+ [cytosol] + Phosphate [cytosol] + Staphyloferrin B [cytosol] | several | - | k141_140_7 | -
STFRNBt | Staphyloferrin B [cytosol] -> Staphyloferrin B [extracellular space] | several | - | - | -
Siderophore Mediated Iron Acquisition: Staphyloferrin B transport via ABC | ATP [cytosol] + H2O [cytosol] + Iron bound extracellular staphyloferrin A [extracellular space] -> ADP [cytosol] + Fe2+ [cytosol] + H+ [cytosol] + Phosphate [cytosol] + Staphyloferrin A [cytosol] | several | - | k141_140_7 and k141_140_8 | -
Siderophore Mediated Iron Acquisition: Staphyloferrin A export | ATP [cytosol] + H2O [cytosol] + Staphyloferrin A [cytosol] -> ADP [cytosol] + H+ [cytosol] + Phosphate [cytosol] + Staphyloferrin A [extracellular space] | several | - | k141_140_7 | -
Sulfate transport in via proton symport | H+ [extracellular space] + Sulfate [extracellular space] -> H+ [cytosol] + Sulfate [cytosol] | several | - | k141_143_30 | -
Spermidine transport via ABC system | ATP [cytosol] + H2O [cytosol] + Spermidine [extracellular space] -> ADP [cytosol] + H+ [cytosol] + Phosphate [cytosol] + Spermidine [cytosol] | several | 3.6.3.31 | k141_56_26 | -
Sucrose transport via PEP:Pyr PTS | Phosphoenolpyruvate [cytosol] + Sucrose [extracellular space] -> Pyruvate [cytosol] + Sucrose 6-phosphate [cytosol] | several | - | k141_104_92 | -
Sulfate transport via ABC system | ATP [cytosol] + H2O [cytosol] + Sulfate [extracellular space] -> ADP [cytosol] + H+ [cytosol] + Phosphate [cytosol] + Sulfate [cytosol] | several | 3.6.3.25 | k141_143_30 or k141_56_26 or k141_94_15 or (k141_143_30 and k141_94_15) | -
D-tartrate transport (transport mechanism unknown - evidence from biolog data) | D-tartrate [extracellular space] <-> D-tartrate [cytosol] | several | - | - | -
Taurine transport via ABC system | ATP [cytosol] + H2O [cytosol] + Taurine [extracellular space] -> ADP [cytosol] + H+ [cytosol] + Phosphate [cytosol] + Taurine [cytosol] | several | 3.6.3.36 | k141_104_43 or k141_61_59 | -
Thiamine transport via ABC system | ATP [cytosol] + H2O [cytosol] + Thiamin [extracellular space] -> ADP [cytosol] + H+ [cytosol] + Phosphate [cytosol] + Thiamin [cytosol] | several | - | k141_61_9 | -
Trehalose transport via PEP:Pyr PTS | Phosphoenolpyruvate [cytosol] + Trehalose [extracellular space] -> Pyruvate [cytosol] + Alpha,alpha'-Trehalose 6-phosphate [cytosol] | several | 2.7.1.69 | k141_104_92 | -
Thiosulfate transport via ABC system | ATP [cytosol] + H2O [cytosol] + Thiosulfate [extracellular space] -> ADP [cytosol] + H+ [cytosol] + Phosphate [cytosol] + Thiosulfate [cytosol] | several | 3.6.3.25 | k141_143_30 and k141_94_15 | -
Tetradecanoate transport via proton symport | H+ [periplasm] + Tetradecanoate (n-C14:0) [periplasm] -> H+ [cytosol] + Tetradecanoate (n-C14:0) [cytosol] | several | - | - | -
L-valine transport via ABC system | ATP [cytosol] + H2O [cytosol] + L-Valine [extracellular space] -> ADP [cytosol] + H+ [cytosol] + Phosphate [cytosol] + L-Valine [cytosol] | several | - | k141_122_10 or k141_42_30 or k141_94_15 | -
Xylotriose ABC transport | ATP [cytosol] + H2O [cytosol] + Xylotriose [extracellular space] -> ADP [cytosol] + H+ [cytosol] + Phosphate [cytosol] + Xylotriose [cytosol] | several | - | - | -
Oligo-xylan ABC transport | ATP [cytosol] + H2O [cytosol] + Xylan (4 backbone units, 1 glcur side chain) [extracellular space] -> ADP [cytosol] + H+ [cytosol] + Phosphate [cytosol] + Xylan (4 backbone units, 1 glcur side chain) [cytosol] | several | - | - | -
Xylobiose ABC transport | ATP [cytosol] + H2O [cytosol] + Xylobiose [extracellular space] -> ADP [cytosol] + H+ [cytosol] + Phosphate [cytosol] + Xylobiose [cytosol] | several | - | - | -
D-xylose transport via ABC system | ATP [cytosol] + H2O [cytosol] + D-Xylose [extracellular space] -> ADP [cytosol] + H+ [cytosol] + Phosphate [cytosol] + D-Xylose [cytosol] | several | - | k141_101_30 | -
D-xylose transport in via proton symport | H+ [extracellular space] + D-Xylose [extracellular space] -> H+ [cytosol] + D-Xylose [cytosol] | several | - | k141_135_19 or k141_68_76 | -
Acetoin transport via ABC system | R Acetoin [extracellular space] + ATP [cytosol] + H2O [cytosol] -> R Acetoin [cytosol] + ADP [cytosol] + H+ [cytosol] + Phosphate [cytosol] | several | - | k141_42_30 or (k141_15_27 and k141_42_30 and k141_88_61) | -
Acetoin efflux  via ABC system | R Acetoin [cytosol] + ATP [cytosol] + H2O [cytosol] -> R Acetoin [extracellular space] + ADP [cytosol] + H+ [cytosol] + Phosphate [cytosol] | several | - | k141_15_27 and k141_42_30 and k141_88_61 | -
Cobalt (Co+2) transport via diffusion (extracellular to cytoplasm) | Co2+ [cytosol] <-> Co2+ [extracellular space] | several | - | k141_144_21 or k141_89_114 | -
Cobalt transport via ABC system | ATP [cytosol] + Co2+ [extracellular space] + H2O [cytosol] -> ADP [cytosol] + Co2+ [cytosol] + H+ [cytosol] + Phosphate [cytosol] | several | - | k141_104_43 or k141_39_17 | -
Copper transport via ABC system | ATP [cytosol] + Copper [extracellular space] + H2O [cytosol] -> ADP [cytosol] + Copper [cytosol] + H+ [cytosol] + Phosphate [cytosol] | several | 3.6.3.4 | k141_39_11 | -
Copper export via ATPase | ATP [cytosol] + Copper [cytosol] + H2O [cytosol] -> ADP [cytosol] + Copper [extracellular space] + H+ [cytosol] + Phosphate [cytosol] | several | 3.6.3.4 | k141_39_11 | -
Manganese transport via ABC system | ATP [cytosol] + H2O [cytosol] + Manganese [extracellular space] -> ADP [cytosol] + H+ [cytosol] + Manganese [cytosol] + Phosphate [cytosol] | several | 3.6.3.35 | k141_116_29 or k141_61_35 or (k141_36_34 and k141_61_35) or (k141_36_34 and k141_61_34 and k141_61_35) | -
Mn2t | 2 H+ [extracellular space] + Manganese [cytosol] -> 2 H+ [cytosol] + Manganese [extracellular space] | several | - | k141_73_3 | -
Manganese transport in via proton symport | H+ [extracellular space] + Manganese [extracellular space] -> H+ [cytosol] + Manganese [cytosol] | several | - | k141_73_3 | -
Molybdate transport via ABC system | ATP [cytosol] + H2O [cytosol] + Molybdate [extracellular space] -> ADP [cytosol] + H+ [cytosol] + Molybdate [cytosol] + Phosphate [cytosol] | several | 3.6.3.29 | k141_143_33 or k141_94_15 | -
T06232b | ATP [cytosol] + H2O [cytosol] + Molybdate [cytosol] -> ADP [cytosol] + H+ [cytosol] + Molybdate [extracellular space] + Phosphate [cytosol] | several | 3.6.3.29 | k141_143_33 | -
Nickel transport via ABC system | ATP [cytosol] + H2O [cytosol] + Nickel [extracellular space] -> ADP [cytosol] + H+ [cytosol] + Nickel [cytosol] + Phosphate [cytosol] | several | 3.6.3.24 | k141_88_59 | -
Nickel transport in/out via permease(noH+) | Nickel [cytosol] <-> Nickel [extracellular space] | several | - | k141_144_21 | -
Zinc transport out via antiport | H+ [extracellular space] + Potassium [extracellular space] + Zinc [cytosol] -> H+ [cytosol] + Potassium [cytosol] + Zinc [extracellular space] | several | - | k141_90_51 | -
Zinc transport via ABC system | ATP [cytosol] + H2O [cytosol] + Zinc [extracellular space] -> ADP [cytosol] + H+ [cytosol] + Phosphate [cytosol] + Zinc [cytosol] | several | 3.6.3.5 | k141_36_34 or k141_61_35 or (k141_36_34 and k141_61_35) or (k141_36_34 and k141_61_34 and k141_61_35) | -

Genes: k141_104_92, k141_42_30, k141_15_27, k141_88_61, k141_122_10, k141_94_15, k141_68_76, k141_89_218, k141_88_59, k141_139_33, k141_39_11, k141_90_51, k141_144_66, k141_95_2, k141_144_21, k141_89_114, k141_104_43, k141_39_17, k141_56_26, k141_50_18, k141_41_3, k141_104_10, k141_101_30, k141_104_111, k141_140_7, k141_140_8, k141_41_97, k141_41_98, k141_61_35, k141_43_63, k141_146_31, k141_104_71, k141_135_19, k141_36_28, k141_40_19, k141_40_26, k141_40_23, k141_61_9, k141_43_7, k141_25_65, k141_104_94, k141_116_29, k141_36_34, k141_61_34, k141_73_3, k141_143_33, k141_57_16, k141_57_18, k141_57_19, k141_57_20, k141_143_18, k141_28_17, k141_57_21, k141_104_121, k141_15_26, k141_143_30, k141_61_59

Subsystem: Transport